# Two-component system - Enterococcus sp. CR-Ec1
KEGG pathway eni02020
Organism: Enterococcus sp. CR-Ec1 (Prokaryotes > Bacteria > Bacilli > Enterococcus)
Derived from the reference map by orthology, which does not show that the pathway is active here.
Only part of this genome's gene assignments is listed here.
Class: Environmental Information Processing > Signal transduction

Two-component signal transduction systems enable bacteria to sense, respond, and adapt to changes in their environment or in their intracellular state. Each two-component system consists of a sensor protein-histidine kinase (HK) and a response regulator (RR). In the prototypical two-component pathway, the sensor HK phosphorylates its own conserved His residue in response to a signal(s) in the environment. Subsequently, the phosphoryl group of HK is transferred onto a specific Asp residue on the RR. The activated RR can then effect changes in cellular physiology, often by regulating gene expression. Two-component pathways thus often enable cells to sense and respond to stimuli by inducing changes in transcription.

Interactions and regulation (reference wiring, genes placed by orthology):
* Key: -> activation, -| inhibition, => induced expression, =| repressed expression, --- binding, -+- dissociation, ..> indirect effect, -/- lost interaction, ... state change.
* Orthophosphate is linked to CXM95_04665 [phoR] (relation type not given)
* vanR => CXM95_07345 [vanY]; vanXY
* flgM -| CXM95_00620 [fliA]

Genes:
* cydB (CXM95_00390): cytochrome bd ubiquinol oxidase subunit II [K00426; EC 7.1.1.7]
* kdpB (CXM95_11570): potassium-transporting ATPase ATP-binding subunit [K01547; EC 7.2.2.6]
* citF (CXM95_17595): citrate lyase subunit alpha / citrate CoA-transferase [K01643; EC 2.8.3.10]
* citE (CXM95_17590): citrate lyase subunit beta / citryl-CoA lyase [K01644; EC 4.1.3.34]
* citD (CXM95_17585): citrate lyase subunit gamma (acyl carrier protein) [K01646]
* citC (CXM95_17580): [citrate (pro-3S)-lyase] ligase [K01910; EC 6.2.1.22]
* glnA (CXM95_03590): glutamine synthetase [K01915; EC 6.3.1.2]
* CXM95_00005: chromosomal replication initiator protein DnaA [K02313]
* flgM (CXM95_00695): negative regulator of flagellin synthesis FlgM [K02398]
* CXM95_00620: FliA/WhiG family RNA polymerase sigma factor [K02405]
* CXM95_00715: flagellin [K02406]
* rpoN (CXM95_13450): RNA polymerase sigma-54 factor [K03092]
* CXM95_00655: chemotaxis response regulator protein-glutamate methylesterase [K03412; EC 3.1.1.61, 3.5.1.44]
* citX (CXM95_17600): holo-ACP synthase [K05964; EC 2.7.7.61]
* citG (CXM95_17550): triphosphoribosyl-dephospho-CoA synthase [K05966; EC 2.4.2.52]
* CXM95_07345: D-alanyl-D-alanine carboxypeptidase [K07260; EC 3.4.17.14]
* CXM95_04665: two-component sensor histidine kinase [K07636; EC 2.7.13.3]
* walK (CXM95_04075): two-component system, OmpR family, sensor histidine kinase VicK [K07652; EC 2.7.13.3]
* CXM95_02210: ATP-binding protein [K07718; EC 2.7.13.3]
* CXM95_02410: sensor histidine kinase [K07718; EC 2.7.13.3]
* CXM95_11895: two-component sensor histidine kinase [K07718; EC 2.7.13.3]
* CXM95_06105: hypothetical protein [K11622]
* CXM95_06865: ABC transporter ATP-binding protein [K11631]
* vanR (CXM95_04545): two-component system, OmpR family, response regulator VanR [K18349]
* vanXY (CXM95_04555): zinc D-Ala-D-Ala dipeptidase/carboxypeptidase [K18866; EC 3.4.13.22, 3.4.17.14]
